Ascorbate and aldarate metabolism in Empedobacter brevis NBRC 14943 = ATCC 43319
Subsystem of 1218108.3 (emmamglass/ProbioticsAndWomensHealth), a genome-scale metabolic model of Empedobacter brevis NBRC 14943 = ATCC 43319. It holds 5 reactions and 8 genes.
The model file names no subsystems; reactions are grouped by the subsystem or pathway that their identifiers have in BiGG, VMH, KEGG or MetaCyc, so a group may be only a fragment of its pathway.
The model names genes by KEGG entries, such as elb:VO54_01072. These are probably homologs, not this organism's own genes.

1. D-Glucuronolactone:NAD+ oxidoreductase (rxn02122_c), EC 1.2.1.3
   Glucurone + 2 H2O + NAD <=> D-Glucarate + NADH + 3 H+  (cytosol)
   Genes: elb:VO54_01072 or sld:T261_0279 or ebv:F0358_13815 or ebv:F0358_11790 or chk:D4L85_31480

2. L-ascorbate 6-phosphate lactonase (rxn07492_c), EC 3.1.1.-
   L-Ascorbate 6-phosphate + H2O <=> 3-keto-L-gulonate-6-phosphate  (cytosol)
   Genes: aar:Acear_0951

3. L-Gulono-1,4-Lactone:Oxygen 2-Oxidoreductase (rxn02279_c), EC 1.1.3.8
   L-Gulonolactone + O2 => L-xylo-Hexulonolactone + H2O2  (cytosol)
   Genes: prn:BW723_08345

4. rxn00449 (rxn00449_c), EC 1.1.3.8
   L-Ascorbate + H+ <=> L-xylo-Hexulonolactone  (cytosol)
   Genes: prn:BW723_08345

5. L-Gulono-1,4-lactone lactonohydrolase (rxn32924_c), EC 3.1.1.17, 3.1.1.25
   H2O + L-Gulonolactone <=> Gulonate + H+  (cytosol)
   Genes: add:HUW48_06260